AGORA2 Bradyrhizobium japonicum USDA 6: Aminosugar metabolism
Organism: Bradyrhizobium japonicum USDA 6
14 reactions and 28 genes.

1. Hexosaminidase, EC 3.2.1.52
   N,N-diacetylchitobiose + Water ⇌ 2 N-acetyl-D-glucosamine  (cytosol)
   Genes: g.23376.CDS.1507
   MetaNetX MNXR5635

2. N-acetylmannosamine 6-phosphate epimerase, EC 5.1.3.9
   N-acetyl-D-mannosamine 6-phosphate(2-) ⇌ N-acetyl-D-glucosamine 6-phosphate(2-)  (cytosol)
   Genes: g.23376.CDS.172
   MetaNetX MNXR81674

3. N-Acetylglucosamine-6-Phosphate Deacetylase, EC 3.5.1.25
   N-acetyl-D-glucosamine 6-phosphate(2-) + Water → Acetate + D-Glucosamine 6-phosphate  (cytosol)
   Genes: g.23376.CDS.3272
   Rhea 22939; KEGG R02059; MetaNetX MNXR95528

4. Glucosamine-6-Phosphate Deaminase, EC 3.5.99.6
   D-Glucosamine 6-phosphate + Water → D-Fructose 6-phosphate + Ammonium  (cytosol)
   Genes: g.23376.CDS.3691 or g.23376.CDS.3482
   Rhea 12175; KEGG R00765; MetaNetX MNXR99905

5. Glutamine-Fructose-6-Phosphate Transaminase, EC 2.6.1.16
   D-Fructose 6-phosphate + L-glutamine → D-Glucosamine 6-phosphate + L-glutamate  (cytosol)
   Genes: 1037409.3.5118.peg or 1037409.3.6360.peg or 1037409.3.8164.peg
   MetaNetX MNXR100107

6. CDPglucose 4,6-hydro-lyase, EC 4.2.1.45
   CDPglucose → CDP-4-dehydro-6-deoxy-D-glucose + Water  (cytosol)
   Genes: g.23376.CDS.3112 or g.23376.CDS.3648
   MetaNetX MNXR15051

7. beta-1,4-N-acetylmannosaminyltransferase, EC 2.4.1.187
   UDP-N-acetyl-D-mannosamine + Undecaprenyl diphospho N-acetyl-glucosamine ⇌ N-Acetyl-beta-D-mannosaminyl-1,4-N-acetyl-D- glucosaminyldiphosphoundecaprenol + proton + UDP  (cytosol)
   Genes: g.23376.CDS.1175
   MetaNetX MNXR71097

8. UDP-N-Acetylglucosamine Diphosphorylase, EC 2.7.7.23
   N-Acetyl-D-glucosamine 1-phosphate + proton + UTP → Diphosphate + UDP-N-acetyl-alpha-D-glucosamine(2-)  (cytosol)
   Genes: 1037409.3.5115_5_4.peg
   MetaNetX MNXR105033

9. UDP-N-Acetylglucosamine 4-Epimerase, EC 5.1.3.7
   UDP-N-acetyl-alpha-D-glucosamine(2-) ⇌ UDP-N-acetyl-D-galactosamine(2-)  (cytosol)
   Genes: g.23376.CDS.49 or g.23376.CDS.6281 or g.23376.CDS.7245 or g.23376.CDS.1601 or g.23376.CDS.3789 or g.23376.CDS.7048 or g.23376.CDS.2960 or g.23376.CDS.3004
   MetaNetX MNXR55978

10. UDP-N-acetylglucosamine acyltransferase, EC 2.3.1.129
   (R)-3-Hydroxytetradecanoyl-[acyl-carrier protein] + UDP-N-acetyl-alpha-D-glucosamine(2-) ⇌ acyl carrier protein + UDP-3-O-(3-hydroxytetradecanoyl)-N-acetylglucosamine  (cytosol)
   Genes: g.23376.CDS.4128
   MetaNetX MNXR38095

11. UDP-N-acetylglucosamine 1-carboxyvinyltransferase (EC 2.5.1.7)
   Phosphoenolpyruvate + UDP-N-acetyl-alpha-D-glucosamine(2-) ⇌ hydrogenphosphate + UDP-N-acetyl-3-O-(1-carboxyvinyl)-D-glucosamine  (cytosol)
   Genes: g.23376.CDS.488
   MetaNetX MNXR55980

12. N-acetylneuraminate synthase, EC 2.5.1.56, 4.1.3.19
   N-acetyl-D-mannosamine + Water + Phosphoenolpyruvate → N-acetylneuraminate + hydrogenphosphate  (cytosol)
   Genes: g.23376.CDS.3128 or g.23376.CDS.3057
   MetaNetX MNXR26433

13. N-Acetylneuraminate lyase, EC 4.1.3.3
   N-acetylneuraminate → N-acetyl-D-mannosamine + Pyruvate  (cytosol)
   Genes: g.23376.CDS.6715 or g.23376.CDS.6715
   Rhea 23299; KEGG R01811; MetaNetX MNXR95296

14. CMP Sialic Acid Synthase, EC 2.7.7.43
   N-acetylneuraminate + CTP → CMP-N-acetyl-beta-neuraminate(2-) + Diphosphate  (cytosol)
   Genes: g.23376.CDS.2943 or g.23376.CDS.3311 or g.23376.CDS.3412
   MetaNetX MNXR68555